One subsystem of mitoMAP (james-os/Metabolic-pipeline), a genome-scale metabolic model of Mus musculus: 9 reactions and 7 genes.

1. LYSOXc mitoMap L-Lysine + Oxygen + H2O --> 6-Amino-2-oxohexanoate + Ammonia + Hydrogen peroxide
   H2O + L-Lysine + Oxygen → 6-Amino-2-oxohexanoate + Hydrogen peroxide + Ammonia  (cytosol)
   Genes: unknown gene

2. PPD2CSPc mitoMap 6-Amino-2-oxohexanoate --> delta1-Piperideine-2-carboxylate + H2O
   6-Amino-2-oxohexanoate ⇌ delta1-Piperideine-2-carboxylate + H2O  (cytosol)
   Genes: Non-Enzymatic

3. 1PPDCRc mitoMap delta1-Piperideine-2-carboxylate + NADH + H+ --> L-Pipecolate + NAD+
   delta1-Piperideine-2-carboxylate + H + NADH → L-Pipecolate + NAD  (cytosol)
   Genes: unknown gene

4. LPCOXc mitoMap L-Pipecolate + Oxygen --> (S)-2,3,4,5-Tetrahydropyridine-2-carboxylate + Hydrogen peroxide
   L-Pipecolate + Oxygen → Hydrogen peroxide + H + (S)-2,3,4,5-Tetrahydropyridine-2-carboxylate  (cytosol)
   Genes: Pipox or ENSG00000179761

5. RE1254C (S)-2,3,4,5-Tetrahydropyridine-2-carboxylate + H2O --> L-2-Aminoadipate 6-semialdehyde
   H2O + H + (S)-2,3,4,5-Tetrahydropyridine-2-carboxylate ⇌ L-2-Aminoadipate 6-semialdehyde  (cytosol)
   Genes: unknown gene

6. r0594 L-2-Aminoadipate6-semialdehyde+NAD++H2O-->L-2-Aminoadipate+NADH+H+
   L-2-Aminoadipate 6-semialdehyde + H2O + NAD → L-2-Aminoadipate + 2 H + NADH  (cytosol)
   Genes: Aldh7a1 or ENSG00000164904

7. 2AMADPTmB mitoMap Oxodicarboxylate carrier (ODC) - L-aminoadipate (in) for oxoglutarate (out)
   L-2-Aminoadipate [cytosol] + 0.82 Proton Motive Force [cytosol] + 2-Oxoglutarate [mitochondrion] → L-2-Aminoadipate [mitochondrion] + 0.82 Proton Motive Force [mitochondrion] + 2-Oxoglutarate [cytosol]
   Genes: Slc25a21 or ENSG00000183032

8. 2AMADPTmC mitoMap Oxodicarboxylate carrier (ODC) reverse - L-aminoadipate (out) for oxoglutarate (in)
   L-2-Aminoadipate [mitochondrion] + 0.18 Proton Motive Force [cytosol] + 2-Oxoglutarate [cytosol] + H [cytosol] → L-2-Aminoadipate [cytosol] + 0.18 Proton Motive Force [mitochondrion] + 2-Oxoglutarate [mitochondrion] + H [mitochondrion]
   Genes: Slc25a21 or ENSG00000183032

9. 1PPDCRc NADPH mitoMap delta1-Piperideine-2-carboxylate + NADPH + H+ --> L-Pipecolate + NADP+
   delta1-Piperideine-2-carboxylate + H + NADPH → L-Pipecolate + NADP  (cytosol)
   Genes: unknown gene

Subsystem: Lysine degradation (L-pipecolate pathway)